Bdivergens1802A (maureencarey/paradigm): Transport, extracellular
Organism: an organism or community that the file does not name
51 reactions and 6 genes.
The model file names no subsystems; reactions are grouped by the subsystem or pathway that their identifiers have in BiGG, VMH, KEGG or MetaCyc, so a group may be only a fragment of its pathway.

1. Aminophospholipid translocase (pe1801829Z12Z), extracellular (PE1801829Z12Zt)
   ATP [cytosol] + H2O [cytosol] + Phosphatidylethanolamine (18:0/18:2(9Z,12Z)) [cytosol] => ADP [cytosol] + H+ [cytosol] + Phosphatidylethanolamine (18:0/18:2(9Z,12Z)) [extracellular space] + Phosphate [cytosol]
   Genes: Bdiv_019630-t42_1-p1

2. Aminophospholipid translocase (pe18111Z1829Z12Z), extracellular (PE18111Z1829Z12Zt)
   ATP [cytosol] + H2O [cytosol] + Phosphatidylethanolamine (18:1(11Z)/18:2(9Z,12Z)) [cytosol] => ADP [cytosol] + H+ [cytosol] + Phosphatidylethanolamine (18:1(11Z)/18:2(9Z,12Z)) [extracellular space] + Phosphate [cytosol]
   Genes: Bdiv_019630-t42_1-p1

3. Aminophospholipid translocase (pe18111Z1835Z9Z12Z), extracellular (PE18111Z1835Z9Z12Zt)
   ATP [cytosol] + H2O [cytosol] + Phosphatidylethanolamine (18:1(11Z)/18:3(5Z,9Z,12Z)) [cytosol] => ADP [cytosol] + H+ [cytosol] + Phosphatidylethanolamine (18:1(11Z)/18:3(5Z,9Z,12Z)) [extracellular space] + Phosphate [cytosol]
   Genes: Bdiv_019630-t42_1-p1

4. Aminophospholipid translocase (pe1819Z1819Z), extracellular (PE1819Z1819Zt)
   ATP [cytosol] + H2O [cytosol] + Phosphatidylethanolamine (18:1(9Z)/18:1(9Z)) [cytosol] => ADP [cytosol] + H+ [cytosol] + Phosphatidylethanolamine (18:1(9Z)/18:1(9Z)) [extracellular space] + Phosphate [cytosol]
   Genes: Bdiv_019630-t42_1-p1

5. Aminophospholipid translocase (pe1819Z1845Z9Z12Z15Z), extracellular (PE1819Z1845Z9Z12Z15Zt)
   ATP [cytosol] + H2O [cytosol] + Phosphatidylethanolamine (18:1(9Z)/18:4(5Z,9Z,12Z,15Z)) [cytosol] => ADP [cytosol] + H+ [cytosol] + Phosphatidylethanolamine (18:1(9Z)/18:4(5Z,9Z,12Z,15Z)) [extracellular space] + Phosphate [cytosol]
   Genes: Bdiv_019630-t42_1-p1

6. Aminophospholipid translocase (pgp18111Z160), extracellular (PGP18111Z160t)
   ATP [cytosol] + H2O [cytosol] + Phosphatidylglycerophosphate (1-(11Z)-octadecenoyl,2-hexadecanoyl, 18:1(11Z)/16:0) [cytosol] => ADP [cytosol] + H+ [cytosol] + Phosphatidylglycerophosphate (1-(11Z)-octadecenoyl,2-hexadecanoyl, 18:1(11Z)/16:0) [extracellular space] + Phosphate [cytosol]
   Genes: Bdiv_019630-t42_1-p1

7. D fructose transport in via proton symport (FRUt2)
   D-Fructose [extracellular space] + H+ [extracellular space] => D-Fructose [cytosol] + H+ [cytosol]
   Genes: Bdiv_024370c-t42_1-p1

8. Aminophospholipid translocase (pail1819Z160), extracellular (PAIL1819Z160t)
   ATP [cytosol] + H2O [cytosol] + 1-Phosphatidyl-D-myo-inositol (1-(9Z)-octadecenoyl,2-hexadecanoyl, 18:1(9Z)/16:0) [cytosol] => ADP [cytosol] + H+ [cytosol] + 1-Phosphatidyl-D-myo-inositol (1-(9Z)-octadecenoyl,2-hexadecanoyl, 18:1(9Z)/16:0) [extracellular space] + Phosphate [cytosol]
   Genes: Bdiv_019630-t42_1-p1

9. Aminophospholipid translocase (pe1801819Z), extracellular (PE1801819Zt)
   ATP [cytosol] + H2O [cytosol] + Phosphatidylethanolamine (18:0/18:1(9Z)) [cytosol] => ADP [cytosol] + H+ [cytosol] + Phosphatidylethanolamine (18:0/18:1(9Z)) [extracellular space] + Phosphate [cytosol]
   Genes: Bdiv_019630-t42_1-p1

10. Aminophospholipid translocase (pe1819Z1829Z12Z), extracellular (PE1819Z1829Z12Zt)
   ATP [cytosol] + H2O [cytosol] + Phosphatidylethanolamine (18:1(9Z)/18:2(9Z,12Z)) [cytosol] => ADP [cytosol] + H+ [cytosol] + Phosphatidylethanolamine (18:1(9Z)/18:2(9Z,12Z)) [extracellular space] + Phosphate [cytosol]
   Genes: Bdiv_019630-t42_1-p1

11. Aminophospholipid translocase (pg18111Z160), extracellular (PG18111Z160t)
   ATP [cytosol] + H2O [cytosol] + Phosphatidylglycerol (1-(11Z)-octadecenoyl,2-hexadecanoyl, 18:1(11Z)/16:0) [cytosol] => ADP [cytosol] + H+ [cytosol] + Phosphatidylglycerol (1-(11Z)-octadecenoyl,2-hexadecanoyl, 18:1(11Z)/16:0) [extracellular space] + Phosphate [cytosol]
   Genes: Bdiv_019630-t42_1-p1

12. Aminophospholipid translocase (pg1819Z160), extracellular (PG1819Z160t)
   ATP [cytosol] + H2O [cytosol] + Phosphatidylglycerol (1-(9Z)-octadecenoyl,2-hexadecanoyl, 18:1(9Z)/16:0) [cytosol] => ADP [cytosol] + H+ [cytosol] + Phosphatidylglycerol (1-(9Z)-octadecenoyl,2-hexadecanoyl, 18:1(9Z)/16:0) [extracellular space] + Phosphate [cytosol]
   Genes: Bdiv_019630-t42_1-p1

13. Aminophospholipid translocase (pgp1819Z160), extracellular (PGP1819Z160t)
   ATP [cytosol] + H2O [cytosol] + Phosphatidylglycerophosphate (1-(9Z)-octadecenoyl,2-hexadecanoyl, 18:1(9Z)/16:0) [cytosol] => ADP [cytosol] + H+ [cytosol] + Phosphatidylglycerophosphate (1-(9Z)-octadecenoyl,2-hexadecanoyl, 18:1(9Z)/16:0) [extracellular space] + Phosphate [cytosol]
   Genes: Bdiv_019630-t42_1-p1

14. Acetate reversible transport via proton symport (ACt2r)
   Acetate [extracellular space] + H+ [extracellular space] => Acetate [cytosol] + H+ [cytosol]
   Genes: Bdiv_018810-t42_1-p1

15. Glucose transport  uniport (GLCt1)
   D-Glucose [extracellular space] => D-Glucose [cytosol]
   Genes: Bdiv_024370c-t42_1-p1

16. D mannose transport in via proton symport (MANt2)
   H+ [extracellular space] + D-Mannose [extracellular space] => H+ [cytosol] + D-Mannose [cytosol]
   Genes: Bdiv_024370c-t42_1-p1

17. Phosphate reversible transport via symport (PIt2r)
   H+ [extracellular space] + Phosphate [extracellular space] => H+ [cytosol] + Phosphate [cytosol]
   Genes: Bdiv_002320c-t42_1-p1

18. Ferrous iron uptake (GTP-dependent), plasma membrane (FE2GTPabc)
   Fe2+ [extracellular space] + GTP [cytosol] + H2O [cytosol] => Fe2+ [cytosol] + GDP [cytosol] + H+ [cytosol] + Phosphate [cytosol]
   Genes: Bdiv_007440c-t42_1-p1

19. Aminophospholipid translocase (pe1801835Z9Z12Z), extracellular (PE1801835Z9Z12Zt)
   ATP [cytosol] + H2O [cytosol] + Phosphatidylethanolamine (18:0/18:3(5Z,9Z,12Z)) [cytosol] => ADP [cytosol] + H+ [cytosol] + Phosphatidylethanolamine (18:0/18:3(5Z,9Z,12Z)) [extracellular space] + Phosphate [cytosol]
   Genes: Bdiv_019630-t42_1-p1

20. Aminophospholipid translocase (pe1801845Z9Z12Z15Z), extracellular (PE1801845Z9Z12Z15Zt)
   ATP [cytosol] + H2O [cytosol] + Phosphatidylethanolamine (18:0/18:4(5Z,9Z,12Z,15Z)) [cytosol] => ADP [cytosol] + H+ [cytosol] + Phosphatidylethanolamine (18:0/18:4(5Z,9Z,12Z,15Z)) [extracellular space] + Phosphate [cytosol]
   Genes: Bdiv_019630-t42_1-p1

21. Aminophospholipid translocase (pe18111Z1819Z), extracellular (PE18111Z1819Zt)
   ATP [cytosol] + H2O [cytosol] + Phosphatidylethanolamine (18:1(11Z)/18:1(9Z)) [cytosol] => ADP [cytosol] + H+ [cytosol] + Phosphatidylethanolamine (18:1(11Z)/18:1(9Z)) [extracellular space] + Phosphate [cytosol]
   Genes: Bdiv_019630-t42_1-p1

22. Aminophospholipid translocase (pe18111Z1845Z9Z12Z15Z), extracellular (PE18111Z1845Z9Z12Z15Zt)
   ATP [cytosol] + H2O [cytosol] + Phosphatidylethanolamine (18:1(11Z)/18:4(5Z,9Z,12Z,15Z)) [cytosol] => ADP [cytosol] + H+ [cytosol] + Phosphatidylethanolamine (18:1(11Z)/18:4(5Z,9Z,12Z,15Z)) [extracellular space] + Phosphate [cytosol]
   Genes: Bdiv_019630-t42_1-p1

23. Aminophospholipid translocase (pe1829Z12Z1835Z9Z12Z), extracellular (PE1829Z12Z1835Z9Z12Zt)
   ATP [cytosol] + H2O [cytosol] + Phosphatidylethanolamine (18:2(9Z,12Z)/18:3(5Z,9Z,12Z)) [cytosol] => ADP [cytosol] + H+ [cytosol] + Phosphatidylethanolamine (18:2(9Z,12Z)/18:3(5Z,9Z,12Z)) [extracellular space] + Phosphate [cytosol]
   Genes: Bdiv_019630-t42_1-p1

24. ATPase  cytosolic (ATPS), EC 3.6.4.11, 3.6.3.27, 3.6.4.2, 3.6.3.15, 3.6.4.4, 3.6.3.12, 3.6.3.20, 3.6.4.9, 3.6.3.25, 3.6.3.28, 3.6.3.22, 3.6.3.5, 3.6.3.37, 3.6.3.50, 3.6.3.51, 3.6.3.6, 3.6.3.7, 3.6.4.12, 3.6.3.46, 3.6.4.3, 3.6.4.6, 3.6.3.1, 3.6.3.9, 3.6.3.19, 3.6.3.39, 3.6.3.54, 3.6.4.10, 3.6.1.3, 3.6.4.8, 3.6.3.38, 3.6.3.26, 3.6.3.3, 3.6.3.2, 3.6.3.23, 3.6.3.21, 3.6.3.29, 3.6.3.42, 3.6.3.17, 3.6.3.40, 3.6.3.32, 3.6.3.43, 3.6.3.47, 3.6.3.30, 3.6.3.31, 3.6.3.44, 3.6.3.4, 3.6.1.8, 3.6.3.48, 3.6.3.53, 3.6.4.1, 3.6.3.8, 3.6.4.5, 3.6.3.18, 3.6.3.24, 3.6.1.5, 3.6.3.36, 3.6.3.14, 3.6.3.34, 3.6.3.41, 3.6.3.35, 3.6.4.7, 3.6.3.33, 3.6.3.52, 3.6.4.13, 3.6.3.10, 3.6.3.11, 3.6.3.16, 3.6.1.15, 3.6.3.49
   ATP [cytosol] + H2O [cytosol] => ADP [cytosol] + H+ [extracellular space] + Phosphate [cytosol]
   Genes: Bdiv_029850c-t42_1-p1

25. Aminophospholipid translocase (pail18111Z160), extracellular (PAIL18111Z160t)
   ATP [cytosol] + H2O [cytosol] + 1-Phosphatidyl-D-myo-inositol (1-(11Z)-octadecenoyl,2-hexadecanoyl, 18:1(11Z)/16:0) [cytosol] => ADP [cytosol] + H+ [cytosol] + 1-Phosphatidyl-D-myo-inositol (1-(11Z)-octadecenoyl,2-hexadecanoyl, 18:1(11Z)/16:0) [extracellular space] + Phosphate [cytosol]
   Genes: Bdiv_019630-t42_1-p1

26. Aminophospholipid translocase (pe1819Z1835Z9Z12Z), extracellular (PE1819Z1835Z9Z12Zt)
   ATP [cytosol] + H2O [cytosol] + Phosphatidylethanolamine (18:1(9Z)/18:3(5Z,9Z,12Z)) [cytosol] => ADP [cytosol] + H+ [cytosol] + Phosphatidylethanolamine (18:1(9Z)/18:3(5Z,9Z,12Z)) [extracellular space] + Phosphate [cytosol]
   Genes: Bdiv_019630-t42_1-p1

27. Uptake of uptake of Hexadecanoate by the enterocytes by the enterocytes (TTDCAFATPc)
   ATP [cytosol] + Coenzyme A [cytosol] + Tetradecanoate (n-C14:0) [extracellular space] => AMP [cytosol] + Diphosphate [cytosol] + Tetradecanoyl-CoA (n-C14:0CoA) [cytosol]

28. Uptake of Hexadecanoate by the enterocytes (PALFATPtc), EC 6.2.1.3
   ATP [cytosol] + Coenzyme A [cytosol] + Hexadecanoate (n-C16:0) [extracellular space] => AMP [cytosol] + Palmitoyl-CoA (n-C16:0CoA) [cytosol] + Diphosphate [cytosol]

29. Phosphate transport in/out via two Na+ symporter (PIt9)
   2 Sodium [extracellular space] + Phosphate [extracellular space] => 2 Sodium [cytosol] + Phosphate [cytosol]

30. Transport of Oxaloacetate, Proton Symport (OAAt_1)
   H+ [cytosol] + Oxaloacetate [cytosol] => H+ [extracellular space] + Oxaloacetate [extracellular space]

31. Phosphate transport in/out via Na+ symporter (PIt8)
   1.5 Sodium [extracellular space] + Phosphate [extracellular space] => 1.5 Sodium [cytosol] + Phosphate [cytosol]

32. D-glucose transport in via proton symport (GLCt2)
   D-Glucose [extracellular space] + H+ [extracellular space] => D-Glucose [cytosol] + H+ [cytosol]

33. Potassium reversible transport  via proton symport (Kt2r)
   H+ [extracellular space] + Potassium [extracellular space] => H+ [cytosol] + Potassium [cytosol]

34. Alpha ketoglutaratemalate transporter (AKGMAL)
   2-Oxoglutarate [cytosol] + L-Malate [extracellular space] => 2-Oxoglutarate [extracellular space] + L-Malate [cytosol]

35. D-glucose transport in via proton symport (GLCt2_2)
   D-Glucose [extracellular space] + 2 H+ [extracellular space] => D-Glucose [cytosol] + 2 H+ [cytosol]

36. ATP-binding Cassette (ABC) TCDB:3.A.1.208.15 (r1530)
   ATP [cytosol] + Reduced glutathione [cytosol] + H2O [cytosol] => ADP [cytosol] + Reduced glutathione [extracellular space] + H+ [cytosol] + Phosphate [cytosol]

37. Sulfate transport, extracellular (SO4t_e)
   2 H+ [cytosol] + Sulfate [cytosol] => 2 H+ [extracellular space] + Sulfate [extracellular space]

38. Oxidized glutathione irreversible uniport (GTHOXti)
   Oxidized glutathione [extracellular space] => Oxidized glutathione [cytosol]

39. Octadecenoate  n C181  transport in via uniport (OCDCEAt)
   Octadecenoate (n-C18:1) [extracellular space] <=> Octadecenoate (n-C18:1) [cytosol]

40. S adenosyl L methionine transport in via proton symport (AMETt2)
   S-Adenosyl-L-methionine [extracellular space] + H+ [extracellular space] => S-Adenosyl-L-methionine [cytosol] + H+ [cytosol]

41. Amino Acid-Polyamine-Organocation (APC) TCDB:2.A.3.8.15 (r2016)
   L-Arginine [extracellular space] + L-Cysteine [cytosol] => L-Arginine [cytosol] + L-Cysteine [extracellular space]

42. Y+LAT2 Utilized transport (r1815)
   L-Cysteine [cytosol] + L-Leucine [extracellular space] + Sodium [extracellular space] => L-Cysteine [extracellular space] + L-Leucine [cytosol] + Sodium [cytosol]

43. L-cysteine/L-threonine Na-dependent exchange (Thr-L in) (THRCYSNaEx)
   L-Cysteine [cytosol] + Sodium [extracellular space] + L-Threonine [extracellular space] => L-Cysteine [extracellular space] + Sodium [cytosol] + L-Threonine [cytosol]

44. Y+LAT2 Utilized transport (r1860)
   L-Cysteine [cytosol] + Sodium [extracellular space] + L-Valine [extracellular space] => L-Cysteine [extracellular space] + Sodium [cytosol] + L-Valine [cytosol]

45. H2O transport via diffusion (H2Ot)
   H2O [extracellular space] <=> H2O [cytosol]

46. Amino Acid-Polyamine-Organocation (APC) TCDB:2.A.3.8.15 (r2048)
   L-Cysteine [cytosol] + L-Histidine [extracellular space] => L-Cysteine [extracellular space] + L-Histidine [cytosol]

47. CAATPS
   ATP [cytosol] + 2 Calcium [cytosol] + H2O [cytosol] => ADP [cytosol] + 2 Calcium [extracellular space] + H+ [extracellular space] + Phosphate [cytosol]
   Genes: Bdiv_029850c-t42_1-p1

48. Na+/Ca2+-K+ exchange (NCKt)
   Calcium [extracellular space] + Potassium [extracellular space] + 4 Sodium [cytosol] => Calcium [cytosol] + Potassium [cytosol] + 4 Sodium [extracellular space]

49. Ca ATPase (CAATPS_1)
   ATP [cytosol] + Calcium [cytosol] + H2O [cytosol] => ADP [cytosol] + Calcium [extracellular space] + H+ [extracellular space] + Phosphate [cytosol]

50. ABC bile acid transporter (TCHOLAt3)
   ATP [cytosol] + H2O [cytosol] + Taurocholic acid [cytosol] => ADP [cytosol] + H+ [cytosol] + Phosphate [cytosol] + Taurocholic acid [extracellular space]

51. Bile Acid Transport by ABCa8 (TCHOLABCtc)
   ATP [cytosol] + H2O [cytosol] + Taurocholic acid [extracellular space] => ADP [cytosol] + H+ [cytosol] + Phosphate [cytosol] + Taurocholic acid [cytosol]

Genes: Bdiv_029850c-t42_1-p1, Bdiv_019630-t42_1-p1, Bdiv_024370c-t42_1-p1, Bdiv_018810-t42_1-p1, Bdiv_002320c-t42_1-p1, Bdiv_007440c-t42_1-p1